Transport, Inner Membrane in an organism or community that the file does not name (part 1 of 2)
Subsystem of 136 (SBRG/bigg_models), a genome-scale metabolic model of an organism or community that the file does not name. It holds 328 reactions and 229 genes.

1. 1,2 diacylglycerol transport via flipping (periplasm to cytoplasm, n-C12:0) (12DGR120tipp)
   1,2-Diacyl-sn-glycerol (didodecanoyl, n-C12:0) [periplasm] → 1,2-Diacyl-sn-glycerol (didodecanoyl, n-C12:0) [cytosol]

2. 1,2 diacylglycerol transport via flipping (periplasm to cytoplasm, n-C14:0) (12DGR140tipp)
   1,2-Diacyl-sn-glycerol (ditetradecanoyl, n-C14:0) [periplasm] → 1,2-Diacyl-sn-glycerol (ditetradecanoyl, n-C14:0) [cytosol]

3. 1,2 diacylglycerol transport via flipping (periplasm to cytoplasm, n-C14:1) (12DGR141tipp)
   1,2-Diacyl-sn-glycerol (ditetradec-7-enoyl, n-C14:1) [periplasm] → 1,2-Diacyl-sn-glycerol (ditetradec-7-enoyl, n-C14:1) [cytosol]

4. 1,2 diacylglycerol transport via flipping (periplasm to cytoplasm, n-C16:0) (12DGR160tipp)
   1,2-Diacyl-sn-glycerol (dihexadecanoyl, n-C16:0) [periplasm] → 1,2-Diacyl-sn-glycerol (dihexadecanoyl, n-C16:0) [cytosol]

5. 1,2 diacylglycerol transport via flipping (periplasm to cytoplasm, n-C16:1) (12DGR161tipp)
   1,2-Diacyl-sn-glycerol (dihexadec-9-enoyl, n-C16:1) [periplasm] → 1,2-Diacyl-sn-glycerol (dihexadec-9-enoyl, n-C16:1) [cytosol]

6. 1,2 diacylglycerol transport via flipping (periplasm to cytoplasm, n-C18:0) (12DGR180tipp)
   1,2-Diacyl-sn-glycerol (dioctadecanoyl, n-C18:0) [periplasm] → 1,2-Diacyl-sn-glycerol (dioctadecanoyl, n-C18:0) [cytosol]

7. 1,2 diacylglycerol transport via flipping (periplasm to cytoplasm, n-C18:1) (12DGR181tipp)
   1,2-Diacyl-sn-glycerol (dioctadec-11-enoyl, n-C18:1) [periplasm] → 1,2-Diacyl-sn-glycerol (dioctadec-11-enoyl, n-C18:1) [cytosol]

8. (R)-Propane-1,2-diol facilitated transport (periplasm) (12PPDRtpp)
   (R)-Propane-1,2-diol [periplasm] ⇌ (R)-Propane-1,2-diol [cytosol]

9. (S)-Propane-1,2-diol facilitated transport (periplasm) (12PPDStpp)
   (S)-Propane-1,2-diol [periplasm] ⇌ (S)-Propane-1,2-diol [cytosol]

10. 1,4-alpha-D-glucan transport via ABC system (periplasm) (14GLUCANabcpp)
   1,4-alpha-D-glucan [periplasm] + H2O [cytosol] + ATP [cytosol] → ADP [cytosol] + H+ [cytosol] + Phosphate [cytosol] + 1,4-alpha-D-glucan [cytosol]
   Genes: ECIAI39_4455 and ECIAI39_4454 and ECIAI39_4453 and ECIAI39_4456

11. 2,3-diaminopropionate transport in via proton symport (23DAPPAt2pp)
   2,3-diaminopropionate [periplasm] + H+ [periplasm] → 2,3-diaminopropionate [cytosol] + H+ [cytosol]

12. 2-Acyl-sn-glycero-3-phosphatidate (n-C12:0) transporter via facilitated diffusion (periplasm) (2AGPA120tipp)
   2-dodecanoyl-sn-glycerol 3-phosphate [periplasm] → 2-dodecanoyl-sn-glycerol 3-phosphate [cytosol]
   Genes: ECIAI39_3255

13. 2-Acyl-sn-glycero-3-phosphatidate (n-C14:0) transporter via facilitated diffusion (periplasm) (2AGPA140tipp)
   2-tetradecanoyl-sn-glycerol 3-phosphate [periplasm] → 2-tetradecanoyl-sn-glycerol 3-phosphate [cytosol]
   Genes: ECIAI39_3255

14. 2-Acyl-sn-glycero-3-phosphatidate (n-C14:1) transporter via facilitated diffusion (periplasm) (2AGPA141tipp)
   2-tetradec-7-enoyl-sn-glycerol 3-phosphate [periplasm] → 2-tetradec-7-enoyl-sn-glycerol 3-phosphate [cytosol]
   Genes: ECIAI39_3255

15. 2-Acyl-sn-glycero-3-phosphatidate (n-C16:0) transporter via facilitated diffusion (periplasm) (2AGPA160tipp)
   2-hexadecanoyl-sn-glycerol 3-phosphate [periplasm] → 2-hexadecanoyl-sn-glycerol 3-phosphate [cytosol]
   Genes: ECIAI39_3255

16. 2-Acyl-sn-glycero-3-phosphatidate (n-C16:1) transporter via facilitated diffusion (periplasm) (2AGPA161tipp)
   2-hexadec-9-enoyl-sn-glycerol 3-phosphate [periplasm] → 2-hexadec-9-enoyl-sn-glycerol 3-phosphate [cytosol]
   Genes: ECIAI39_3255

17. 2-Acyl-sn-glycero-3-phosphatidate (n-C18:0) transporter via facilitated diffusion (periplasm) (2AGPA180tipp)
   2-octadecanoyl-sn-glycerol 3-phosphate [periplasm] → 2-octadecanoyl-sn-glycerol 3-phosphate [cytosol]
   Genes: ECIAI39_3255

18. 2-Acyl-sn-glycero-3-phosphatidate (n-C18:1) transporter via facilitated diffusion (periplasm) (2AGPA181tipp)
   2-octadec-11-enoyl-sn-glycerol 3-phosphate [periplasm] → 2-octadec-11-enoyl-sn-glycerol 3-phosphate [cytosol]
   Genes: ECIAI39_3255

19. 2-Acyl-sn-glycero-3-phosphoethanolamine (n-C12:0) transporter via facilitated diffusion (periplasm) (2AGPE120tipp)
   2-Acyl-sn-glycero-3-phosphoethanolamine (n-C12:0) [periplasm] → 2-Acyl-sn-glycero-3-phosphoethanolamine (n-C12:0) [cytosol]
   Genes: ECIAI39_3255

20. 2-Acyl-sn-glycero-3-phosphoethanolamine (n-C14:0) transporter via facilitated diffusion (periplasm) (2AGPE140tipp)
   2-Acyl-sn-glycero-3-phosphoethanolamine (n-C14:0) [periplasm] → 2-Acyl-sn-glycero-3-phosphoethanolamine (n-C14:0) [cytosol]
   Genes: ECIAI39_3255

21. 2-Acyl-sn-glycero-3-phosphoethanolamine (n-C14:1) transporter via facilitated diffusion (periplasm) (2AGPE141tipp)
   2-Acyl-sn-glycero-3-phosphoethanolamine (n-C14:1) [periplasm] → 2-Acyl-sn-glycero-3-phosphoethanolamine (n-C14:1) [cytosol]
   Genes: ECIAI39_3255

22. 2-Acyl-sn-glycero-3-phosphoethanolamine (n-C16:0) transporter via facilitated diffusion (periplasm) (2AGPE160tipp)
   2-Acyl-sn-glycero-3-phosphoethanolamine (n-C16:0) [periplasm] → 2-Acyl-sn-glycero-3-phosphoethanolamine (n-C16:0) [cytosol]
   Genes: ECIAI39_3255

23. 2-Acyl-sn-glycero-3-phosphoethanolamine (n-C16:1) transporter via facilitated diffusion (periplasm) (2AGPE161tipp)
   2-Acyl-sn-glycero-3-phosphoethanolamine (n-C16:1) [periplasm] → 2-Acyl-sn-glycero-3-phosphoethanolamine (n-C16:1) [cytosol]
   Genes: ECIAI39_3255

24. 2-Acyl-sn-glycero-3-phosphoethanolamine (n-C18:0) transporter via facilitated diffusion (periplasm) (2AGPE180tipp)
   2-Acyl-sn-glycero-3-phosphoethanolamine (n-C18:0) [periplasm] → 2-Acyl-sn-glycero-3-phosphoethanolamine (n-C18:0) [cytosol]
   Genes: ECIAI39_3255

25. 2-Acyl-sn-glycero-3-phosphoethanolamine (n-C18:1) transporter via facilitated diffusion (periplasm) (2AGPE181tipp)
   2-Acyl-sn-glycero-3-phosphoethanolamine (n-C18:1) [periplasm] → 2-Acyl-sn-glycero-3-phosphoethanolamine (n-C18:1) [cytosol]
   Genes: ECIAI39_3255

26. 2-Acyl-sn-glycero-3-phosphoglycerol (n-C12:0) transporter via facilitated diffusion (periplasm) (2AGPG120tipp)
   2-Acyl-sn-glycero-3-phosphoglycerol (n-C12:0) [periplasm] → 2-Acyl-sn-glycero-3-phosphoglycerol (n-C12:0) [cytosol]
   Genes: ECIAI39_3255

27. 2-Acyl-sn-glycero-3-phosphoglycerol (n-C14:0) transporter via facilitated diffusion (periplasm) (2AGPG140tipp)
   2-Acyl-sn-glycero-3-phosphoglycerol (n-C14:0) [periplasm] → 2-Acyl-sn-glycero-3-phosphoglycerol (n-C14:0) [cytosol]
   Genes: ECIAI39_3255

28. 2-Acyl-sn-glycero-3-phosphoglycerol (n-C14:1) transporter via facilitated diffusion (periplasm) (2AGPG141tipp)
   2-Acyl-sn-glycero-3-phosphoglycerol (n-C14:1) [periplasm] → 2-Acyl-sn-glycero-3-phosphoglycerol (n-C14:1) [cytosol]
   Genes: ECIAI39_3255

29. 2-Acyl-sn-glycero-3-phosphoglycerol (n-C16:0) transporter via facilitated diffusion (periplasm) (2AGPG160tipp)
   2-Acyl-sn-glycero-3-phosphoglycerol (n-C16:0) [periplasm] → 2-Acyl-sn-glycero-3-phosphoglycerol (n-C16:0) [cytosol]
   Genes: ECIAI39_3255

30. 2-Acyl-sn-glycero-3-phosphoglycerol (n-C16:1) transporter via facilitated diffusion (periplasm) (2AGPG161tipp)
   2-Acyl-sn-glycero-3-phosphoglycerol (n-C16:1) [periplasm] → 2-Acyl-sn-glycero-3-phosphoglycerol (n-C16:1) [cytosol]
   Genes: ECIAI39_3255

31. 2-Acyl-sn-glycero-3-phosphoglycerol (n-C18:0) transporter via facilitated diffusion (periplasm) (2AGPG180tipp)
   2-Acyl-sn-glycero-3-phosphoglycerol (n-C18:0) [periplasm] → 2-Acyl-sn-glycero-3-phosphoglycerol (n-C18:0) [cytosol]
   Genes: ECIAI39_3255

32. 2-Acyl-sn-glycero-3-phosphoglycerol (n-C18:1) transporter via facilitated diffusion (periplasm) (2AGPG181tipp)
   2-Acyl-sn-glycero-3-phosphoglycerol (n-C18:1) [periplasm] → 2-Acyl-sn-glycero-3-phosphoglycerol (n-C18:1) [cytosol]
   Genes: ECIAI39_3255

33. 3-hydroxypropionate transport via proton symport (periplasm) (3HPPtpp)
   H+ [cytosol] + 3-Hydroxypropanoate [cytosol] → H+ [periplasm] + 3-Hydroxypropanoate [periplasm]

34. 5-Dehydro-D-gluconate transport via proton symport, reversible (periplasm) (5DGLCNt2rpp)
   5-Dehydro-D-gluconate [periplasm] + H+ [periplasm] ⇌ 5-Dehydro-D-gluconate [cytosol] + H+ [cytosol]
   Genes: ECIAI39_4738

35. 5-Methylthio-D-ribose transport via proton symport (periplasm) (5MTRtpp)
   H+ [cytosol] + 5-Methylthio-D-ribose [cytosol] → H+ [periplasm] + 5-Methylthio-D-ribose [periplasm]

36. Acetoacetate transport via proton symport  (periplasm) (ACACt2pp)
   H+ [periplasm] + Acetoacetate [periplasm] ⇌ H+ [cytosol] + Acetoacetate [cytosol]
   Genes: ECIAI39_2361

37. Acetaldehyde reversible transport (periplasm) (ACALDtpp)
   Acetaldehyde [periplasm] ⇌ Acetaldehyde [cytosol]
   Genes: none (spontaneous)

38. N-Acetyl-D-glucosamine transport via PEP:Pyr PTS  (periplasm) (ACGAptspp)
   N-Acetyl-D-glucosamine [periplasm] + Phosphoenolpyruvate [cytosol] → N-Acetyl-D-glucosamine 6-phosphate [cytosol] + Pyruvate [cytosol]
   Genes: (ECIAI39_2563 and ECIAI39_2060 and ECIAI39_2561 and ECIAI39_2562) or (ECIAI39_0636 and ECIAI39_2561 and ECIAI39_2562)

39. Pyruvate reversible transport via proton symport (periplasm) (PYRt2rpp)
   H+ [periplasm] + Pyruvate [periplasm] ⇌ Pyruvate [cytosol] + H+ [cytosol]

40. N-acetyl-D-mannosamine transport via PTS  (periplasm) (ACMANAptspp)
   N-Acetyl-D-mannosamine [periplasm] + Phosphoenolpyruvate [cytosol] → Pyruvate [cytosol] + N-Acetyl-D-mannosamine 6-phosphate [cytosol]
   Genes: ECIAI39_1235 and ECIAI39_1234 and ECIAI39_1233 and ECIAI39_2561 and ECIAI39_2562

41. N-acetylmuramate transport via PEP:Pyr PTS (periplasm) (ACMUMptspp)
   N-Acetylmuramate [periplasm] + Phosphoenolpyruvate [cytosol] → Pyruvate [cytosol] + N-acetylmuramate 6-phosphate [cytosol]
   Genes: ECIAI39_2563 and ECIAI39_2574 and ECIAI39_2561 and ECIAI39_2562

42. N-acetylneuraminate proton symport (periplasm) (ACNAMt2pp)
   H+ [periplasm] + N-Acetylneuraminate [periplasm] → N-Acetylneuraminate [cytosol] + H+ [cytosol]
   Genes: ECIAI39_3713

43. O-Acetyl-L-serine export via facilitated transport (ACSERtpp)
   O-Acetyl-L-serine [cytosol] → O-Acetyl-L-serine [periplasm]
   Genes: ECIAI39_2786 or ECIAI39_1835

44. Acetate reversible transport via proton symport (periplasm) (ACt2rpp)
   H+ [periplasm] + Acetate [periplasm] ⇌ Acetate [cytosol] + H+ [cytosol]

45. Na+/Acetate symport (periplasm) (ACt4pp)
   Sodium [periplasm] + Acetate [periplasm] → Sodium [cytosol] + Acetate [cytosol]
   Genes: ECIAI39_4487

46. Adenine transport via proton symport (reversible) (periplasm) (ADEt2rpp)
   H+ [periplasm] + Adenine [periplasm] ⇌ Adenine [cytosol] + H+ [cytosol]
   Genes: ECIAI39_4176 or ECIAI39_4264

47. Adenosine transport in via proton symport (periplasm) (ADNt2pp)
   Adenosine [periplasm] + H+ [periplasm] → Adenosine [cytosol] + H+ [cytosol]
   Genes: ECIAI39_3388 or ECIAI39_2539

48. ADNt2rpp
   H+ [periplasm] + Adenosine [periplasm] ⇌ Adenosine [cytosol] + H+ [cytosol]
   Genes: ECIAI39_2548

49. Adenosylcobalamin transport via ABC system (periplasm) (ADOCBLabcpp)
   Adenosylcobalamin [periplasm] + H2O [cytosol] + ATP [cytosol] → ADP [cytosol] + Adenosylcobalamin [cytosol] + Phosphate [cytosol] + H+ [cytosol]
   Genes: ECIAI39_1342 and ECIAI39_1344 and ECIAI39_0162

50. 2-oxoglutarate reversible transport via symport (periplasm) (AKGt2rpp)
   H+ [periplasm] + 2-Oxoglutarate [periplasm] ⇌ H+ [cytosol] + 2-Oxoglutarate [cytosol]
   Genes: ECIAI39_2795

51. D-alanyl-D-alanine (DalaDala) transport via ABC system (periplasm) (ALAALAabcpp)
   ATP [cytosol] + H2O [cytosol] + D-Alanyl-D-alanine [periplasm] → ADP [cytosol] + H+ [cytosol] + D-Alanyl-D-alanine [cytosol] + Phosphate [cytosol]
   Genes: (ECIAI39_1751 and ECIAI39_1750 and ECIAI39_1749 and ECIAI39_1748 and ECIAI39_1747) or (ECIAI39_4053 and ECIAI39_4052 and ECIAI39_4051 and ECIAI39_4050 and ECIAI39_4049)

52. L-alanine transport via ABC system (periplasm) (ALAabcpp)
   ATP [cytosol] + L-Alanine [periplasm] + H2O [cytosol] → ADP [cytosol] + L-Alanine [cytosol] + H+ [cytosol] + Phosphate [cytosol]
   Genes: ECIAI39_3935 and ECIAI39_3936 and ECIAI39_3938 and ECIAI39_3941 and ECIAI39_3937

53. ALAt2rpp
   H+ [periplasm] + L-Alanine [periplasm] ⇌ H+ [cytosol] + L-Alanine [cytosol]

54. L-alanine transport in via proton symport (periplasm) (ALAt2pp)
   L-Alanine [periplasm] + H+ [periplasm] → L-Alanine [cytosol] + H+ [cytosol]
   Genes: ECIAI39_4678

55. L-alanine transport in via sodium symport (periplasm) (ALAt4pp)
   L-Alanine [periplasm] + Sodium [periplasm] → Sodium [cytosol] + L-Alanine [cytosol]
   Genes: ECIAI39_0006

56. D-allose transport via ABC system (periplasm) (ALLabcpp)
   ATP [cytosol] + H2O [cytosol] + D-Allose [periplasm] → ADP [cytosol] + D-Allose [cytosol] + H+ [cytosol] + Phosphate [cytosol]
   Genes: ECIAI39_4511 and ECIAI39_4512 and ECIAI39_4510

57. Aerobactin transport via ABC system (periplasm) (ARBTNabcpp)
   Aerobactin [periplasm] + ATP [cytosol] + H2O [cytosol] → ADP [cytosol] + Phosphate [cytosol] + Aerobactin [cytosol] + H+ [cytosol]
   Genes: ECIAI39_0157 and ECIAI39_0155 and ECIAI39_0156

58. Arbutin transport via PEP:Pyr PTS (periplasm) (ARBTptspp)
   Arbutin [periplasm] + Phosphoenolpyruvate [cytosol] → Pyruvate [cytosol] + Arbutin 6-phosphate [cytosol]
   Genes: ECIAI39_2901 and ECIAI39_2561 and ECIAI39_2562

59. L-ascorbate transport via PEP:Pyr PTS (periplasm) (ASCBptspp)
   L-Ascorbate [periplasm] + Phosphoenolpyruvate [cytosol] → Pyruvate [cytosol] + L-ascorbate-6-phosphate [cytosol]
   Genes: ECIAI39_2561 and ECIAI39_2562 and ECIAI39_4660 and ECIAI39_4659 and ECIAI39_4658

60. L-asparagine transport via ABC system (periplasm) (ASNabcpp)
   ATP [cytosol] + L-Asparagine [periplasm] + H2O [cytosol] → ADP [cytosol] + H+ [cytosol] + L-Asparagine [cytosol] + Phosphate [cytosol]

61. Arsenite efflux via ATP hydrolysis (periplasm) (ASO3t8pp), EC 3.6.3.16
   H2O [cytosol] + ATP [cytosol] + arsenite [cytosol] → ADP [cytosol] + arsenite [periplasm] + H+ [cytosol] + Phosphate [cytosol]
   Genes: ECIAI39_3994

62. L-aspartate transport via ABC system (periplasm) (ASPabcpp), EC 3.6.3.21
   ATP [cytosol] + H2O [cytosol] + L-Aspartate [periplasm] → ADP [cytosol] + H+ [cytosol] + Phosphate [cytosol] + L-Aspartate [cytosol]
   Genes: ECIAI39_0623 and ECIAI39_0622 and ECIAI39_0621 and ECIAI39_0620

63. ASPt2rpp
   H+ [periplasm] + L-Aspartate [periplasm] ⇌ H+ [cytosol] + L-Aspartate [cytosol]

64. Aspartate transport via proton symport (2 H) (periplasm) (ASPt2_2pp)
   2 H+ [periplasm] + L-Aspartate [periplasm] → 2 H+ [cytosol] + L-Aspartate [cytosol]
   Genes: ECIAI39_4031

65. L-asparate transport via proton symport (3 H) (periplasm) (ASPt2_3pp)
   L-Aspartate [periplasm] + 3 H+ [periplasm] → L-Aspartate [cytosol] + 3 H+ [cytosol]
   Genes: ECIAI39_4603 or ECIAI39_4547

66. L-aspartate transport in via proton symport (periplasm) (ASPt2pp)
   L-Aspartate [periplasm] + H+ [periplasm] → H+ [cytosol] + L-Aspartate [cytosol]
   Genes: ECIAI39_4499

67. Beta-alanine transport in via proton symport (periplasm) (BALAt2pp)
   beta-Alanine [periplasm] + H+ [periplasm] → beta-Alanine [cytosol] + H+ [cytosol]
   Genes: ECIAI39_4678

68. Biotin transport via proton symport (periplasm) (BTNt2ipp)
   H+ [periplasm] + Biotin [periplasm] → H+ [cytosol] + Biotin [cytosol]

69. Butanesulfonate transport via ABC system (periplasm) (BUTSO3abcpp)
   ATP [cytosol] + H2O [cytosol] + butanesulfonate [periplasm] → ADP [cytosol] + butanesulfonate [cytosol] + Phosphate [cytosol] + H+ [cytosol]
   Genes: ECIAI39_2211 and ECIAI39_2214 and ECIAI39_2213

70. Butyrate transport via proton symport, reversible (periplasm) (BUTt2rpp)
   H+ [periplasm] + Butyrate (n-C4:0) [periplasm] ⇌ H+ [cytosol] + Butyrate (n-C4:0) [cytosol]
   Genes: ECIAI39_2361

71. Cobinamide transport via ABC system (uptake, periplasm) (CBIuabcpp), EC 3.6.3.33
   ATP [cytosol] + H2O [cytosol] + Cobinamide [periplasm] → ADP [cytosol] + Cobinamide [cytosol] + Phosphate [cytosol] + H+ [cytosol]
   Genes: ECIAI39_1342 and ECIAI39_1344 and ECIAI39_0162

72. Cob(1)alamin transport via ABC system (periplasm) (CBL1abcpp), EC 3.6.3.33
   Cob(I)alamin [periplasm] + H2O [cytosol] + ATP [cytosol] → ADP [cytosol] + H+ [cytosol] + Phosphate [cytosol] + Cob(I)alamin [cytosol]
   Genes: ECIAI39_1342 and ECIAI39_1344 and ECIAI39_0162

73. L-Cysteinylglycine (Cys-Gly) transport via ABC system (periplasm) (CGLYabcpp)
   ATP [cytosol] + H2O [cytosol] + Cys-Gly [periplasm] → ADP [cytosol] + Cys-Gly [cytosol] + Phosphate [cytosol] + H+ [cytosol]
   Genes: ECIAI39_4053 and ECIAI39_4052 and ECIAI39_4051 and ECIAI39_4050 and ECIAI39_4049

74. Choline transport via ABC system (periplasm) (CHLabcpp)
   ATP [cytosol] + Choline [periplasm] + H2O [cytosol] → ADP [cytosol] + Choline [cytosol] + H+ [cytosol] + Phosphate [cytosol]
   Genes: ECIAI39_0868 and ECIAI39_0867 and ECIAI39_0866 and ECIAI39_0865

75. Choline transport via proton symport (periplasm) (CHLt2pp)
   H+ [periplasm] + Choline [periplasm] → H+ [cytosol] + Choline [cytosol]
   Genes: ECIAI39_0372 or ECIAI39_1252

76. Chitobiose transport via PEP:Pyr PTS (periplasm) (CHTBSptspp)
   Phosphoenolpyruvate [cytosol] + N,N'-diacetylchitobiose [periplasm] → Pyruvate [cytosol] + diacetylchitobiose-6-phosphate [cytosol]
   Genes: ECIAI39_2562

77. CO2 transporter via diffusion (periplasm) (CO2tpp)
   CO2 [periplasm] ⇌ CO2 [cytosol]
   Genes: none (spontaneous)

78. Coprogen transport via ABC system (periplasm) (CPGNabcpp)
   ATP [cytosol] + H2O [cytosol] + coprogen [periplasm] → ADP [cytosol] + coprogen [cytosol] + H+ [cytosol] + Phosphate [cytosol]
   Genes: ECIAI39_0157 and ECIAI39_0155 and ECIAI39_0156

79. L-carnitine transport via ABC system (periplasm) (CRNabcpp)
   ATP [cytosol] + H2O [cytosol] + L-Carnitine [periplasm] → ADP [cytosol] + L-Carnitine [cytosol] + H+ [cytosol] + Phosphate [cytosol]
   Genes: ECIAI39_2867 and ECIAI39_2868 and ECIAI39_2869

80. L-carnitine outward transport (H+ antiport) (CRNt2rpp)
   L-Carnitine [periplasm] + H+ [periplasm] ⇌ H+ [cytosol] + L-Carnitine [cytosol]
   Genes: ECIAI39_4534

81. Carnitine/butyrobetaine antiporter (periplasm) (CRNt7pp)
   gamma-butyrobetaine [cytosol] + L-Carnitine [periplasm] → L-Carnitine [cytosol] + gamma-butyrobetaine [periplasm]
   Genes: ECIAI39_0041

82. Cytosine transport in via proton symport (periplasm) (CSNt2pp)
   H+ [periplasm] + Cytosine [periplasm] → H+ [cytosol] + Cytosine [cytosol]
   Genes: ECIAI39_0344

83. Crotonobetaine transport via ABC system (periplasm) (CTBTabcpp)
   ATP [cytosol] + H2O [cytosol] + crotonobetaine [periplasm] → ADP [cytosol] + crotonobetaine [cytosol] + H+ [cytosol] + Phosphate [cytosol]
   Genes: ECIAI39_2867 and ECIAI39_2868 and ECIAI39_2869

84. Cronobetaine outward transport (H+ antiport) (CTBTt2rpp)
   H+ [periplasm] + crotonobetaine [periplasm] ⇌ crotonobetaine [cytosol] + H+ [cytosol]
   Genes: ECIAI39_4534

85. Cyanate transport via proton symport (periplasm) (CYNTt2pp)
   H+ [periplasm] + Cyanate [periplasm] → H+ [cytosol] + Cyanate [cytosol]
   Genes: ECIAI39_0337

86. D-cysteine uptake via ABC system (periplasm) (CYSDabcpp)
   H2O [cytosol] + D-Cysteine [periplasm] + ATP [cytosol] → ADP [cytosol] + D-Cysteine [cytosol] + H+ [cytosol] + Phosphate [cytosol]

87. Cytidine transport in via proton symport (periplasm) (CYTDt2pp)
   H+ [periplasm] + Cytidine [periplasm] → Cytidine [cytosol] + H+ [cytosol]
   Genes: ECIAI39_2539 or ECIAI39_3388

88. CYTDt2rpp
   Cytidine [periplasm] + H+ [periplasm] ⇌ Cytidine [cytosol] + H+ [cytosol]
   Genes: ECIAI39_2548

89. D-LACt2pp
   H+ [periplasm] + D-Lactate [periplasm] ⇌ H+ [cytosol] + D-Lactate [cytosol]
   Genes: ECIAI39_3462

90. Deoxyadenosine transport in via proton symport (periplasm) (DADNt2pp)
   Deoxyadenosine [periplasm] + H+ [periplasm] → Deoxyadenosine [cytosol] + H+ [cytosol]
   Genes: ECIAI39_3388 or ECIAI39_2539

91. D-alanine transport in via proton symport (periplasm) (DALAt2pp)
   H+ [periplasm] + D-Alanine [periplasm] → D-Alanine [cytosol] + H+ [cytosol]
   Genes: ECIAI39_4678

92. M-diaminopimelic acid ABC transport (periplasm) (DAPabcpp)
   ATP [cytosol] + H2O [cytosol] + meso-2,6-Diaminoheptanedioate [periplasm] → ADP [cytosol] + H+ [cytosol] + Phosphate [cytosol] + meso-2,6-Diaminoheptanedioate [cytosol]

93. Deoxycytidine transport in via proton symport (periplasm) (DCYTt2pp)
   Deoxycytidine [periplasm] + H+ [periplasm] → H+ [cytosol] + Deoxycytidine [cytosol]
   Genes: ECIAI39_2539 or ECIAI39_3388

94. 2-dehydro-3-deoxy-D-gluconate transport via proton symport, reversible (periplasm) (DDGLCNt2rpp)
   2-Dehydro-3-deoxy-D-gluconate [periplasm] + H+ [periplasm] ⇌ H+ [cytosol] + 2-Dehydro-3-deoxy-D-gluconate [cytosol]
   Genes: ECIAI39_3086

95. Deoxyguanosine transport in via proton symport (periplasm) (DGSNt2pp)
   H+ [periplasm] + Deoxyguanosine [periplasm] → H+ [cytosol] + Deoxyguanosine [cytosol]
   Genes: ECIAI39_3388

96. Dihydroxyacetone transport via facilitated diffusion (periplasm) (DHAtpp)
   Dihydroxyacetone [periplasm] ⇌ Dihydroxyacetone [cytosol]

97. Deoxyinosine transport in via proton symport (periplasm) (DINSt2pp)
   Deoxyinosine [periplasm] + H+ [periplasm] → Deoxyinosine [cytosol] + H+ [cytosol]
   Genes: ECIAI39_3388

98. Dimethyl sulfoxide transport via diffusion (periplasm) (DMSOtpp)
   Dimethyl sulfoxide [periplasm] ⇌ Dimethyl sulfoxide [cytosol]
   Genes: none (spontaneous)

99. D-serine transport in via proton symport (periplasm) (DSERt2pp)
   H+ [periplasm] + D-Serine [periplasm] → D-Serine [cytosol] + H+ [cytosol]
   Genes: ECIAI39_4678

100. Deoxyuridine transport in via proton symport (periplasm) (DURIt2pp)
   H+ [periplasm] + Deoxyuridine [periplasm] → Deoxyuridine [cytosol] + H+ [cytosol]
   Genes: ECIAI39_3388 or ECIAI39_2539

101. Ethanolamine transport in via proton symport (ETHAt2pp)
   Ethanolamine [periplasm] + H+ [periplasm] → H+ [cytosol] + Ethanolamine [cytosol]

102. Ethanesulfonate transport via ABC system (periplasm) (ETHSO3abcpp)
   ATP [cytosol] + H2O [cytosol] + ethanesulfonate [periplasm] → ADP [cytosol] + ethanesulfonate [cytosol] + Phosphate [cytosol] + H+ [cytosol]
   Genes: ECIAI39_2211 and ECIAI39_2214 and ECIAI39_2213

103. Ethanol reversible transport via diffusion (periplasm) (ETOHtrpp)
   Ethanol [periplasm] ⇌ Ethanol [cytosol]
   Genes: none (spontaneous)

104. Fructose-6-phosphate transport via phosphate antiport (periplasm) (F6Pt6_2pp)
   2 Phosphate [cytosol] + D-Fructose 6-phosphate [periplasm] → D-Fructose 6-phosphate [cytosol] + 2 Phosphate [periplasm]
   Genes: ECIAI39_4266

105. Formaldehyde transport via diffusion (periplasm) (FALDtpp)
   Formaldehyde [periplasm] ⇌ Formaldehyde [cytosol]
   Genes: none (spontaneous)

106. Enterochelin transport (secretion) (FEENTERtpp)
   Enterochelin [cytosol] + H+ [periplasm] → Enterochelin [periplasm] + H+ [cytosol]
   Genes: ECIAI39_0568

107. D-fructuronate transport via proton symport, reversible (periplasm) (FRUURt2rpp)
   H+ [periplasm] + D-Fructuronate [periplasm] ⇌ H+ [cytosol] + D-Fructuronate [cytosol]
   Genes: ECIAI39_4794

108. Fructose transport via PEP:Pyr PTS (f6p generating) (periplasm) (FRUpts2pp)
   Phosphoenolpyruvate [cytosol] + D-Fructose [periplasm] → Pyruvate [cytosol] + D-Fructose 6-phosphate [cytosol]
   Genes: ECIAI39_1235 and ECIAI39_1234 and ECIAI39_1233 and ECIAI39_2561 and ECIAI39_2562

109. D-fructose transport via PEP:Pyr PTS (periplasm) (FRUptspp)
   Phosphoenolpyruvate [cytosol] + D-Fructose [periplasm] → Pyruvate [cytosol] + D-Fructose 1-phosphate [cytosol]
   Genes: ECIAI39_2307 and ECIAI39_2309 and ECIAI39_2561 and ECIAI39_2562

110. Glyceraldehyde facilitated diffusion (periplasm) (GLYALDtpp)
   D-Glyceraldehyde [periplasm] ⇌ D-Glyceraldehyde [cytosol]
   Genes: ECIAI39_3069

111. L-fucose transport via proton symport (periplasm) (FUCtpp)
   L-Fucose [periplasm] + H+ [periplasm] ⇌ L-Fucose [cytosol] + H+ [cytosol]
   Genes: ECIAI39_3223

112. Fumarate transport via proton symport (2 H) (periplasm) (FUMt2_2pp)
   2 H+ [periplasm] + Fumarate [periplasm] → Fumarate [cytosol] + 2 H+ [cytosol]
   Genes: ECIAI39_4031

113. Fumarate transport via proton symport (3 H) (periplasm) (FUMt2_3pp)
   3 H+ [periplasm] + Fumarate [periplasm] → 3 H+ [cytosol] + Fumarate [cytosol]
   Genes: ECIAI39_4603 or ECIAI39_4547 or ECIAI39_0597

114. Sn-glycerol-3-phosphocholine transport via ABC system (periplasm) (G3PCabcpp)
   ATP [cytosol] + H2O [cytosol] + sn-Glycero-3-phosphocholine [periplasm] → ADP [cytosol] + sn-Glycero-3-phosphocholine [cytosol] + H+ [cytosol] + Phosphate [cytosol]
   Genes: ECIAI39_3932 and ECIAI39_3933 and ECIAI39_3930 and ECIAI39_3931

115. Sn-glycerol-3-phosphoethanolamine transport via ABC system (periplasm) (G3PEabcpp)
   ATP [cytosol] + H2O [cytosol] + sn-Glycero-3-phosphoethanolamine [periplasm] → ADP [cytosol] + Phosphate [cytosol] + sn-Glycero-3-phosphoethanolamine [cytosol] + H+ [cytosol]
   Genes: ECIAI39_3932 and ECIAI39_3933 and ECIAI39_3930 and ECIAI39_3931

116. Sn-glycerol-3-phosphoglycerol transport via ABC system (periplasm) (G3PGabcpp)
   Glycerophosphoglycerol [periplasm] + H2O [cytosol] + ATP [cytosol] → ADP [cytosol] + Glycerophosphoglycerol [cytosol] + H+ [cytosol] + Phosphate [cytosol]
   Genes: ECIAI39_3932 and ECIAI39_3933 and ECIAI39_3930 and ECIAI39_3931

117. Sn-glycerol-3-phosphoethanolamine transport via ABC system (periplasm) (G3PIabcpp)
   sn-Glycero-3-phospho-1-inositol [periplasm] + H2O [cytosol] + ATP [cytosol] → ADP [cytosol] + sn-Glycero-3-phospho-1-inositol [cytosol] + Phosphate [cytosol] + H+ [cytosol]
   Genes: ECIAI39_3932 and ECIAI39_3933 and ECIAI39_3930 and ECIAI39_3931

118. Sn-glycerol-3-phosphoserine transport via ABC system (periplasm) (G3PSabcpp)
   ATP [cytosol] + H2O [cytosol] + Glycerophosphoserine [periplasm] → ADP [cytosol] + H+ [cytosol] + Glycerophosphoserine [cytosol] + Phosphate [cytosol]
   Genes: ECIAI39_3932 and ECIAI39_3933 and ECIAI39_3930 and ECIAI39_3931

119. Glucose-6-phosphate transport via phosphate antiport (periplasm) (G6Pt6_2pp)
   D-Glucose 6-phosphate [periplasm] + 2 Phosphate [cytosol] → D-Glucose 6-phosphate [cytosol] + 2 Phosphate [periplasm]
   Genes: ECIAI39_4266

120. Hydrogen transport diffusion (periplasm) (H2tpp)
   H2 [periplasm] ⇌ H2 [cytosol]
   Genes: none (spontaneous)

121. D-galactonate transport via proton symport (periplasm) (GALCTNt2pp)
   H+ [periplasm] + D-Galactonate [periplasm] → D-Galactonate [cytosol] + H+ [cytosol]
   Genes: ECIAI39_4293

122. D-galactarte transport via proton symport, reversible (periplasm) (GALCTt2rpp)
   H+ [periplasm] + D-Galactarate [periplasm] ⇌ H+ [cytosol] + D-Galactarate [cytosol]
   Genes: ECIAI39_3211 or ECIAI39_3626

123. Galactitol transport via PEP:Pyr PTS (periplasm) (GALTptspp)
   Phosphoenolpyruvate [cytosol] + Galactitol [periplasm] → Pyruvate [cytosol] + Galactitol 1-phosphate [cytosol]
   Genes: ECIAI39_0923 and ECIAI39_0924 and ECIAI39_0925 and ECIAI39_2561 and ECIAI39_2562

124. D-galacturonate transport via proton symport, reversible (periplasm) (GALURt2rpp)
   H+ [periplasm] + D-Galacturonate [periplasm] ⇌ H+ [cytosol] + D-Galacturonate [cytosol]
   Genes: ECIAI39_3590

125. D-galactose transport via ABC system (periplasm) (GALabcpp), EC 3.6.3.17
   ATP [cytosol] + D-Galactose [periplasm] + H2O [cytosol] → D-Galactose [cytosol] + ADP [cytosol] + H+ [cytosol] + Phosphate [cytosol]
   Genes: ECIAI39_2288 and ECIAI39_2289 and ECIAI39_2287

126. D-galactose transport in via proton symport (periplasm) (GALt2pp)
   H+ [periplasm] + D-Galactose [periplasm] → H+ [cytosol] + D-Galactose [cytosol]
   Genes: ECIAI39_3361

127. D-Glucosamine 6-phosphate transport via phosphate antiport (periplasm) (GAM6Pt6_2pp)
   2 Phosphate [cytosol] + D-Glucosamine 6-phosphate [periplasm] → D-Glucosamine 6-phosphate [cytosol] + 2 Phosphate [periplasm]
   Genes: ECIAI39_4266

128. D-glucosamine transport via PEP:Pyr PTS (periplasm) (GAMptspp)
   Phosphoenolpyruvate [cytosol] + D-Glucosamine [periplasm] → Pyruvate [cytosol] + D-Glucosamine 6-phosphate [cytosol]
   Genes: ECIAI39_1235 and ECIAI39_1234 and ECIAI39_1233 and ECIAI39_2561 and ECIAI39_2562

129. D-gluconate transport via proton symport, reversible (periplasm) (GLCNt2rpp)
   H+ [periplasm] + D-Gluconate [periplasm] ⇌ H+ [cytosol] + D-Gluconate [cytosol]
   Genes: ECIAI39_4794 or ECIAI39_3918 or ECIAI39_3896 or ECIAI39_4738

130. D-glucarate transport via proton symport, reversible (periplasm) (GLCRt2rpp)
   D-Glucarate [periplasm] + H+ [periplasm] ⇌ D-Glucarate [cytosol] + H+ [cytosol]
   Genes: ECIAI39_3626 or ECIAI39_3211

131. D-glucuronate transport via proton symport, reversible (periplasm) (GLCURt2rpp)
   H+ [periplasm] + D-Glucuronate [periplasm] ⇌ H+ [cytosol] + D-Glucuronate [cytosol]
   Genes: ECIAI39_3086 or ECIAI39_3590

132. D-glucose transport via ABC system (periplasm) (GLCabcpp), EC 3.6.3.17
   ATP [cytosol] + H2O [cytosol] + D-Glucose [periplasm] → ADP [cytosol] + D-Glucose [cytosol] + H+ [cytosol] + Phosphate [cytosol]
   Genes: ECIAI39_2288 and ECIAI39_2289 and ECIAI39_2287

133. D-glucose transport via PEP:Pyr PTS (periplasm) (GLCptspp)
   Phosphoenolpyruvate [cytosol] + D-Glucose [periplasm] → Pyruvate [cytosol] + D-Glucose 6-phosphate [cytosol]
   Genes: (ECIAI39_2563 and ECIAI39_1436 and ECIAI39_2561 and ECIAI39_2562) or (ECIAI39_2563 and ECIAI39_2060 and ECIAI39_2561 and ECIAI39_2562) or (ECIAI39_1235 and ECIAI39_1234 and ECIAI39_1233 and ECIAI39_2561 and ECIAI39_2562)

134. D-glucose transport in via proton symport (periplasm) (GLCt2pp)
   H+ [periplasm] + D-Glucose [periplasm] → H+ [cytosol] + D-Glucose [cytosol]
   Genes: ECIAI39_3361

135. L-glutamine transport via ABC system (periplasm) (GLNabcpp), EC 3.6.3.21
   ATP [cytosol] + H2O [cytosol] + L-Glutamine [periplasm] → ADP [cytosol] + L-Glutamine [cytosol] + H+ [cytosol] + Phosphate [cytosol]
   Genes: ECIAI39_0789 and ECIAI39_0788 and ECIAI39_0787

136. L-glutamate transport via ABC system (periplasm) (GLUabcpp), EC 3.6.3.21
   L-Glutamate [periplasm] + H2O [cytosol] + ATP [cytosol] → ADP [cytosol] + L-Glutamate [cytosol] + Phosphate [cytosol] + H+ [cytosol]
   Genes: ECIAI39_0623 and ECIAI39_0622 and ECIAI39_0621 and ECIAI39_0620

137. 4-aminobutyrate/glutamate antiport (periplasm) (GLUABUTt7pp)
   L-Glutamate [periplasm] + 4-Aminobutanoate [cytosol] ⇌ 4-Aminobutanoate [periplasm] + L-Glutamate [cytosol]
   Genes: ECIAI39_1757

138. 4-aminobutyrate transport in via proton symport (periplasm) (ABUTt2pp)
   H+ [periplasm] + 4-Aminobutanoate [periplasm] → 4-Aminobutanoate [cytosol] + H+ [cytosol]
   Genes: ECIAI39_2851

139. L-glutamate transport via proton symport, reversible (periplasm) (GLUt2rpp)
   H+ [periplasm] + L-Glutamate [periplasm] ⇌ L-Glutamate [cytosol] + H+ [cytosol]
   Genes: ECIAI39_4499

140. Na+/glutamate symport (periplasm) (GLUt4pp)
   Sodium [periplasm] + L-Glutamate [periplasm] → Sodium [cytosol] + L-Glutamate [cytosol]
   Genes: ECIAI39_4175

141. Glycine betaine transport via ABC system (periplasm) (GLYBabcpp)
   ATP [cytosol] + H2O [cytosol] + Glycine betaine [periplasm] → ADP [cytosol] + Glycine betaine [cytosol] + Phosphate [cytosol] + H+ [cytosol]
   Genes: ECIAI39_0868 and ECIAI39_0867 and ECIAI39_0866 and ECIAI39_0865

142. Glycine betaine transport via proton symport (periplasm) (GLYBt2pp)
   Glycine betaine [periplasm] + H+ [periplasm] → Glycine betaine [cytosol] + H+ [cytosol]
   Genes: ECIAI39_1252 or ECIAI39_4534

143. Sn-Glycerol 2-phosphate transport via ABC system (periplasm) (GLYC2Pabcpp)
   ATP [cytosol] + Glycerol 2-phosphate [periplasm] + H2O [cytosol] → ADP [cytosol] + Glycerol 2-phosphate [cytosol] + Phosphate [cytosol] + H+ [cytosol]
   Genes: ECIAI39_3932 and ECIAI39_3933 and ECIAI39_3930 and ECIAI39_3931

144. Sn-Glycerol 3-phosphate transport via ABC system (periplasm) (GLYC3Pabcpp), EC 3.6.3.20
   ATP [cytosol] + H2O [cytosol] + Glycerol 3-phosphate [periplasm] → ADP [cytosol] + Glycerol 3-phosphate [cytosol] + Phosphate [cytosol] + H+ [cytosol]
   Genes: ECIAI39_3932 and ECIAI39_3933 and ECIAI39_3930 and ECIAI39_3931

145. Glycerol-3-phosphate : phosphate antiporter (periplasm) (GLYC3Pt6pp)
   Glycerol 3-phosphate [periplasm] + Phosphate [cytosol] → Glycerol 3-phosphate [cytosol] + Phosphate [periplasm]
   Genes: ECIAI39_2383

146. D-glycerate transport via proton symport, reversible (periplasm) (GLYCAt2rpp)
   H+ [periplasm] + (R)-Glycerate [periplasm] ⇌ (R)-Glycerate [cytosol] + H+ [cytosol]
   Genes: ECIAI39_3211 or ECIAI39_3626

147. Glycolate transport via proton symport, reversible (periplasm) (GLYCLTt2rpp)
   H+ [periplasm] + Glycolate [periplasm] ⇌ H+ [cytosol] + Glycolate [cytosol]
   Genes: ECIAI39_3462

148. Glycolate transport via sodium symport (periplasm) (GLYCLTt4pp)
   Glycolate [periplasm] + Sodium [periplasm] → Sodium [cytosol] + Glycolate [cytosol]
   Genes: ECIAI39_4487

149. Glycerol transport via channel (periplasm) (GLYCtpp)
   Glycerol [cytosol] ⇌ Glycerol [periplasm]
   Genes: ECIAI39_3069 (can also be spontaneous)

150. Glycine transport in via proton symport (periplasm) (GLYt2pp)
   H+ [periplasm] + Glycine [periplasm] → H+ [cytosol] + Glycine [cytosol]
   Genes: ECIAI39_4678 or ECIAI39_1252

151. GLYt2rpp
   H+ [periplasm] + Glycine [periplasm] ⇌ H+ [cytosol] + Glycine [cytosol]

152. Glycine transport in via sodium symport (periplasm) (GLYt4pp)
   Sodium [periplasm] + Glycine [periplasm] → Sodium [cytosol] + Glycine [cytosol]
   Genes: ECIAI39_0006

153. Guanosine transport in via proton symport (periplasm) (GSNt2pp)
   Guanosine [periplasm] + H+ [periplasm] → Guanosine [cytosol] + H+ [cytosol]
   Genes: ECIAI39_3388

154. Guanine transport in via proton symport (periplasm) (GUAt2pp)
   Guanine [periplasm] + H+ [periplasm] → H+ [cytosol] + Guanine [cytosol]
   Genes: ECIAI39_4176

155. Guanine transport via diffusion (periplasm) (GUAtpp)
   Guanine [periplasm] ⇌ Guanine [cytosol]

156. H2O transport via diffusion (periplasm) (H2Otpp)
   H2O [periplasm] ⇌ H2O [cytosol]
   Genes: ECIAI39_2277 (can also be spontaneous)

157. H2s transport (periplasm) (H2St1pp)
   Hydrogen sulfide [cytosol] → Hydrogen sulfide [periplasm]
   Genes: none (spontaneous)

158. 3-hydroxycinnamic acid transport via proton symport, reversible (periplasm) (HCINNMt2rpp)
   H+ [periplasm] + 3-hydroxycinnamic acid [periplasm] ⇌ H+ [cytosol] + 3-hydroxycinnamic acid [cytosol]
   Genes: ECIAI39_0325

159. Hexanoate transport via proton symport, reversible (periplasm) (HEXt2rpp)
   H+ [periplasm] + Hexanoate (n-C6:0) [periplasm] ⇌ H+ [cytosol] + Hexanoate (n-C6:0) [cytosol]
   Genes: ECIAI39_2361

160. L-histidine transport via ABC system (periplasm) (HISabcpp), EC 3.6.3.21
   H2O [cytosol] + ATP [cytosol] + L-Histidine [periplasm] → ADP [cytosol] + H+ [cytosol] + Phosphate [cytosol] + L-Histidine [cytosol]
   Genes: ECIAI39_2458 and ECIAI39_2456 and ECIAI39_2455 and ECIAI39_2457

161. L-histidine reversible transport via proton symport (periplasm) (HISt2rpp)
   H+ [periplasm] + L-Histidine [periplasm] ⇌ H+ [cytosol] + L-Histidine [cytosol]
   Genes: ECIAI39_0112

162. L-homoserineserine efflux via proton symport (HOMt2pp)
   H+ [periplasm] + L-Homoserine [cytosol] → H+ [cytosol] + L-Homoserine [periplasm]
   Genes: ECIAI39_0791 or ECIAI39_3185

163. 3-(3-hydroxyphenyl)propionate transport via proton symport, reversible (periplasm) (HPPPNt2rpp)
   H+ [periplasm] + 3-(3-hydroxy-phenyl)propionate [periplasm] ⇌ 3-(3-hydroxy-phenyl)propionate [cytosol] + H+ [cytosol]
   Genes: ECIAI39_0325

164. Hypoxanthine transport (periplasm) (HYXNtpp)
   Hypoxanthine [periplasm] ⇌ Hypoxanthine [cytosol]

165. L-idonate transport via proton symport, reversible (periplasm) (IDONt2rpp), EC 3.6.3
   H+ [periplasm] + L-Idonate [periplasm] ⇌ L-Idonate [cytosol] + H+ [cytosol]
   Genes: ECIAI39_4738

166. L-isoleucine transport via ABC system (periplasm) (ILEabcpp)
   H2O [cytosol] + L-Isoleucine [periplasm] + ATP [cytosol] → ADP [cytosol] + L-Isoleucine [cytosol] + Phosphate [cytosol] + H+ [cytosol]
   Genes: ECIAI39_3935 and ECIAI39_3936 and ECIAI39_3938 and ECIAI39_3941 and ECIAI39_3937

167. L-isoleucine reversible transport via proton symport (periplasm) (ILEt2rpp)
   L-Isoleucine [periplasm] + H+ [periplasm] ⇌ L-Isoleucine [cytosol] + H+ [cytosol]
   Genes: ECIAI39_0281

168. Indole transport via proton symport, reversible (periplasm) (INDOLEt2rpp)
   H+ [periplasm] + Indole [periplasm] ⇌ Indole [cytosol] + H+ [cytosol]
   Genes: ECIAI39_3658

169. Na+/myo-inositol symporter (periplasm) (INOSTt4pp)
   myo-Inositol [periplasm] + Sodium [periplasm] → Sodium [cytosol] + myo-Inositol [cytosol]
   Genes: ECIAI39_4282